# Biosynthesis of cofactors - Corynebacterium accolens
KEGG pathway cacc01240
Organism: Corynebacterium accolens (Prokaryotes > Bacteria > Actinomycetota > Corynebacterium)
Genes are placed on KEGG's reference pathway by orthology. The organism may not use every step.
Class: Pathway map

## Heme biosynthesis, bacteria, glutamyl-tRNA => coproporphyrin III => heme (module M00926, complete in this genome)
1) L-Glutamyl-tRNA(Glu) => (S)-4-Amino-5-oxopentanoate. L-Glutamyl-tRNA(Glu) + NADPH + H+ <=> (S)-4-Amino-5-oxopentanoate + tRNA(Glu) + NADP+ (R04109, EC 1.2.1.70). Catalysed by glutamyl-tRNA reductase: hemA (CACC_01790).
2) (S)-4-Amino-5-oxopentanoate => 5-Aminolevulinate. 5-Aminolevulinate <=> (S)-4-Amino-5-oxopentanoate (R02272, EC 5.4.3.8). Catalysed by glutamate-1-semialdehyde 2,1-aminomutase: hemL2 (CACC_01840).
3) 5-Aminolevulinate => Porphobilinogen. 2 5-Aminolevulinate <=> Porphobilinogen + 2 H2O (R00036, EC 4.2.1.24). Catalysed by porphobilinogen synthase: hemB (CACC_01805).
4) Porphobilinogen => Hydroxymethylbilane. 4 Porphobilinogen + H2O <=> Hydroxymethylbilane + 4 Ammonia (R00084, EC 2.5.1.61). Catalysed by hydroxymethylbilane synthase: hemC (CACC_01795).
5) Hydroxymethylbilane => Uroporphyrinogen III. Hydroxymethylbilane <=> Uroporphyrinogen III + H2O (R03165, EC 4.2.1.75). Catalysed by uroporphyrinogen III methyltransferase / synthase: nasF (CACC_01800).
6) Uroporphyrinogen III => Coproporphyrinogen III. Uroporphyrinogen III <=> Coproporphyrinogen III + 4 CO2 (R03197, EC 4.1.1.37). Catalysed by uroporphyrinogen decarboxylase: hemE (CACC_01820).
7) Coproporphyrinogen III => Coproporphyrin III. Coproporphyrinogen III + 3 Oxygen <=> Coproporphyrin III + 3 Hydrogen peroxide (R04178, EC 1.3.3.15). Catalysed by protoporphyrinogen/coproporphyrinogen III oxidase: hemY (CACC_01825).
8) Coproporphyrin III => Fe-coproporphyrin III. Fe-coproporphyrin III + 2 H+ <=> Coproporphyrin III + Fe2+ (R11329, EC 4.99.1.9). Catalysed by protoporphyrin/coproporphyrin ferrochelatase: hemH (CACC_06515).
9) Fe-coproporphyrin III => Heme. Fe-coproporphyrin III + 2 Hydrogen peroxide <=> Heme + 2 CO2 + 4 H2O (R11522, EC 1.3.98.5). Catalysed by hydrogen peroxide-dependent heme synthase: cld (CACC_07155).

## Tetrahydrofolate biosynthesis, GTP => THF (module M00126, complete in this genome)
1) GTP => Formamidopyrimidine nucleoside triphosphate. GTP + H2O <=> Formamidopyrimidine nucleoside triphosphate (R00428, EC 3.5.4.16). Catalysed by GTP cyclohydrolase IA: folE (CACC_10285).
2) Formamidopyrimidine nucleoside triphosphate => 2,5-Diaminopyrimidine nucleoside triphosphate. Formamidopyrimidine nucleoside triphosphate + H2O <=> 2,5-Diaminopyrimidine nucleoside triphosphate + Formate (R05046, EC 3.5.4.16). Catalysed by GTP cyclohydrolase IA: folE.
3) 2,5-Diaminopyrimidine nucleoside triphosphate <=> 2,5-Diamino-6-(5'-triphosphoryl-3',4'-trihydroxy-2'-oxopentyl)-amino-4-oxopyrimidine (R05048, EC 3.5.4.16). Catalysed by GTP cyclohydrolase IA: folE.
4) 2,5-Diamino-6-(5'-triphosphoryl-3',4'-trihydroxy-2'-oxopentyl)-amino-4-oxopyrimidine => 7,8-Dihydroneopterin 3'-triphosphate. 7,8-Dihydroneopterin 3'-triphosphate + H2O <=> 2,5-Diamino-6-(5'-triphosphoryl-3',4'-trihydroxy-2'-oxopentyl)-amino-4-oxopyrimidine (R04639, EC 3.5.4.16). Catalysed by GTP cyclohydrolase IA: folE.
5) 7,8-Dihydroneopterin 3'-triphosphate => Dihydroneopterin phosphate. Reaction R04638. No gene is listed for this step.
6) Dihydroneopterin phosphate => 7,8-Dihydroneopterin. Reaction R04621. No gene is listed for this step.
  Alternative to steps 5-6: 7,8-Dihydroneopterin 3'-triphosphate => 7,8-Dihydroneopterin. 7,8-Dihydroneopterin 3'-triphosphate + 3 H2O <=> 7,8-Dihydroneopterin + 3 Orthophosphate (R04620, EC 3.1.3.1). Catalysed by alkaline phosphatase: phoA (CACC_11540).
7) 7,8-Dihydroneopterin => 6-(Hydroxymethyl)-7,8-dihydropterin. 7,8-Dihydroneopterin <=> Glycolaldehyde + 6-(Hydroxymethyl)-7,8-dihydropterin (R03504, EC 4.1.2.25). Catalysed by 7,8-dihydroneopterin aldolase/epimerase/oxygenase: folB (CACC_10275).
8) 6-(Hydroxymethyl)-7,8-dihydropterin => 6-Hydroxymethyl-7,8-dihydropterin diphosphate. ATP + 6-(Hydroxymethyl)-7,8-dihydropterin <=> AMP + 6-Hydroxymethyl-7,8-dihydropterin diphosphate (R03503, EC 2.7.6.3). Catalysed by 2-amino-4-hydroxy-6-hydroxymethyldihydropteridine diphosphokinase: folK (CACC_10270).
9) From the product of step 7: 6-(Hydroxymethyl)-7,8-dihydropterin => Dihydropteroate. 6-(Hydroxymethyl)-7,8-dihydropterin + 4-Aminobenzoate <=> Dihydropteroate + H2O (R03066, EC 2.5.1.15). Catalysed by dihydropteroate synthase: folP1 (CACC_04905), folP2 (CACC_10280).
10) From the product of step 8: 6-Hydroxymethyl-7,8-dihydropterin diphosphate => Dihydropteroate. 6-Hydroxymethyl-7,8-dihydropterin diphosphate + 4-Aminobenzoate <=> Diphosphate + Dihydropteroate (R03067, EC 2.5.1.15). Catalysed by dihydropteroate synthase: folP1, folP2.
11) Dihydropteroate => Dihydrofolate. ATP + Dihydropteroate + L-Glutamate <=> ADP + Orthophosphate + Dihydrofolate (R02237, EC 6.3.2.12, 6.3.2.17). Catalysed by dihydrofolate synthase / folylpolyglutamate synthase: fgs (CACC_09255).
12) Dihydrofolate <=> Tetrahydrofolate. Tetrahydrofolate + NAD+ <=> Dihydrofolate + NADH + H+ (R00936, EC 1.5.1.3). Catalysed by dihydrofolate reductase: folA (CACC_04010). Alternatively: Tetrahydrofolate + NADP+ <=> Dihydrofolate + NADPH + H+ (R00939, EC 1.5.1.3). Catalysed by dihydrofolate reductase: folA.

## Coenzyme A biosynthesis, pantothenate => CoA (module M00120, complete in this genome)
1) Pantothenate => D-4'-Phosphopantothenate. ATP + Pantothenate <=> ADP + D-4'-Phosphopantothenate (R03018, EC 2.7.1.33). Catalysed by type I pantothenate kinase: coaA (CACC_04615).
2) D-4'-Phosphopantothenate => (R)-4'-Phosphopantothenoyl-L-cysteine. CTP + D-4'-Phosphopantothenate + L-Cysteine <=> CMP + Diphosphate + (R)-4'-Phosphopantothenoyl-L-cysteine (R04231, EC 6.3.2.5). Catalysed by phosphopantothenoylcysteine decarboxylase / phosphopantothenate---cysteine ligase: coaBC (CACC_06780).
3) (R)-4'-Phosphopantothenoyl-L-cysteine => Pantetheine 4'-phosphate. (R)-4'-Phosphopantothenoyl-L-cysteine <=> Pantetheine 4'-phosphate + CO2 (R03269, EC 4.1.1.36). Catalysed by phosphopantothenoylcysteine decarboxylase / phosphopantothenate---cysteine ligase: coaBC.
4) Pantetheine 4'-phosphate => Dephospho-CoA. ATP + Pantetheine 4'-phosphate <=> Diphosphate + Dephospho-CoA (R03035, EC 2.7.7.3). Catalysed by pantetheine-phosphate adenylyltransferase: coaD (CACC_05765).
5) Dephospho-CoA => CoA. ATP + Dephospho-CoA <=> ADP + CoA (R00130, EC 2.7.1.24). Catalysed by dephospho-CoA kinase: coaE (CACC_05835).

## Biotin biosynthesis, pimeloyl-ACP/CoA => biotin (module M00123, complete in this genome)
1) Pimeloyl-[acyl-carrier protein] => 8-Amino-7-oxononanoate. Pimeloyl-[acyl-carrier protein] + L-Alanine <=> 8-Amino-7-oxononanoate + Acyl-carrier protein + CO2 (R10124, EC 2.3.1.47). Catalysed by 8-amino-7-oxononanoate synthase: bioF (CACC_08705).
2) New starting compound: Pimeloyl-CoA => 8-Amino-7-oxononanoate. Pimeloyl-CoA + L-Alanine <=> 8-Amino-7-oxononanoate + CoA + CO2 (R03210, EC 2.3.1.47). Catalysed by 8-amino-7-oxononanoate synthase: bioF.
3) 8-Amino-7-oxononanoate => 7,8-Diaminononanoate. S-Adenosyl-L-methionine + 8-Amino-7-oxononanoate <=> S-Adenosyl-4-methylthio-2-oxobutanoate + 7,8-Diaminononanoate (R03231, EC 2.6.1.62). Catalysed by adenosylmethionine---8-amino-7-oxononanoate aminotransferase: bioA (CACC_09520).
4) 7,8-Diaminononanoate => Dethiobiotin. ATP + 7,8-Diaminononanoate + CO2 <=> ADP + Orthophosphate + Dethiobiotin (R03182, EC 6.3.3.3). Catalysed by dethiobiotin synthetase: bioD (CACC_09515).
5) Dethiobiotin => Biotin. Dethiobiotin + Sulfur donor + 2 S-Adenosyl-L-methionine + 2 e- + 2 H+ <=> Biotin + 2 L-Methionine + 2 5'-Deoxyadenosine (R01078, EC 2.8.1.6). Catalysed by biotin synthase: bioB (CACC_00300).

## Adenine ribonucleotide biosynthesis, IMP => ADP,ATP (module M00049, complete in this genome)
1) IMP => N6-(1,2-Dicarboxyethyl)-AMP. GTP + IMP + L-Aspartate <=> GDP + Orthophosphate + N6-(1,2-Dicarboxyethyl)-AMP (R01135, EC 6.3.4.4). Catalysed by adenylosuccinate synthase: purA (CACC_10530).
2) N6-(1,2-Dicarboxyethyl)-AMP => AMP. N6-(1,2-Dicarboxyethyl)-AMP <=> Fumarate + AMP (R01083, EC 4.3.2.2). Catalysed by adenylosuccinate lyase: purB (CACC_10030).
3) AMP => ADP. ATP + AMP <=> 2 ADP (R00127, EC 2.7.4.3). Catalysed by adenylate kinase: adk (CACC_02490).
4) ADP => ATP. ATP + NDP <=> ADP + Nucleoside triphosphate (R00331, EC 2.7.4.6). Catalysed by nucleoside-diphosphate kinase: ndk (CACC_09240).

## C1-unit interconversion, prokaryotes (module M00140, complete in this genome)
1) Tetrahydrofolate => 5,10-Methylenetetrahydrofolate. 5,10-Methylenetetrahydrofolate + Glycine + H2O <=> Tetrahydrofolate + L-Serine (R00945, EC 2.1.2.1). Catalysed by glycine hydroxymethyltransferase: glyA1 (CACC_04620).
2) 5,10-Methylenetetrahydrofolate <=> 5,10-Methenyltetrahydrofolate. 5,10-Methylenetetrahydrofolate + NADP+ <=> 5,10-Methenyltetrahydrofolate + NADPH (R01220, EC 1.5.1.5). Catalysed by methylenetetrahydrofolate dehydrogenase (NADP+) / methenyltetrahydrofolate cyclohydrolase: folD (CACC_02815).
3) 5,10-Methenyltetrahydrofolate <=> 10-Formyltetrahydrofolate. 5,10-Methenyltetrahydrofolate + H2O <=> 10-Formyltetrahydrofolate + H+ (R01655, EC 3.5.4.9). Catalysed by methylenetetrahydrofolate dehydrogenase (NADP+) / methenyltetrahydrofolate cyclohydrolase: folD.
4) 10-Formyltetrahydrofolate => Tetrahydrofolate. Tetrahydrofolate + Formate + ATP <=> ADP + Orthophosphate + 10-Formyltetrahydrofolate (R00943, EC 6.3.4.3). Catalysed by formate--tetrahydrofolate ligase: fhs (CACC_06425).

## Lipoic acid biosynthesis, plants and bacteria, octanoyl-ACP => dihydrolipoyl-E2/H (module M00881, complete in this genome)
1) Octanoyl-[acp] => [Lipoyl-carrier protein E2]-N6-octanoyl-L-lysine. Octanoyl-[acp] + Lipoyl-carrier protein E2 <=> [Lipoyl-carrier protein E2]-N6-octanoyl-L-lysine + Acyl-carrier protein (R12427, EC 2.3.1.181). Catalysed by lipoyl(octanoyl) transferase: lipB (CACC_08420).
2) [Lipoyl-carrier protein E2]-N6-octanoyl-L-lysine => Enzyme N6-(dihydrolipoyl)lysine. [Lipoyl-carrier protein E2]-N6-octanoyl-L-lysine + [Fe-S] cluster scaffold protein carrying a [4Fe-4S]2+ cluster + 2 S-Adenosyl-L-methionine + 2 Reduced [2Fe-2S] ferredoxin + 8 H+ <=> Enzyme N6-(dihydrolipoyl)lysine + [Fe-S] cluster scaffold protein + 2 Hydrogen sulfide + 4 Fe2+ + 2 L-Methionine + 2 5'-Deoxyadenosine + 2 Oxidized [2Fe-2S] ferredoxin (R12423, EC 2.8.1.8). Catalysed by lipoyl synthase: lipA (CACC_08425).
3) From the substrate of step 1: Octanoyl-[acp] => [Glycine cleavage system H]-N6-octanoyl-L-lysine. Octanoyl-[acp] + Glycine cleavage system H <=> [Glycine cleavage system H]-N6-octanoyl-L-lysine + Acyl-carrier protein (R12428, EC 2.3.1.181). Catalysed by lipoyl(octanoyl) transferase: lipB.
4) [Glycine cleavage system H]-N6-octanoyl-L-lysine => Dihydrolipoylprotein. [Glycine cleavage system H]-N6-octanoyl-L-lysine + [Fe-S] cluster scaffold protein carrying a [4Fe-4S]2+ cluster + 2 S-Adenosyl-L-methionine + 2 Reduced [2Fe-2S] ferredoxin + 8 H+ <=> Dihydrolipoylprotein + [Fe-S] cluster scaffold protein + 2 Hydrogen sulfide + 4 Fe2+ + 2 L-Methionine + 2 5'-Deoxyadenosine + 2 Oxidized [2Fe-2S] ferredoxin (R12424, EC 2.8.1.8). Catalysed by lipoyl synthase: lipA.

## Heme biosynthesis, plants and bacteria, glutamate => heme (module M00121, partly present)
1) L-Glutamate => L-Glutamyl-tRNA(Glu). tRNA(Glu) + L-Glutamate + ATP <=> L-Glutamyl-tRNA(Glu) + Diphosphate + AMP (R05578, EC 6.1.1.17). Catalysed by glutamyl-tRNA synthetase: gluQ (CACC_00970), gltX (CACC_05645).
2) L-Glutamyl-tRNA(Glu) => (S)-4-Amino-5-oxopentanoate. Reaction R04109 (hemA), as in step 1 of module M00926.
3) (S)-4-Amino-5-oxopentanoate => 5-Aminolevulinate. Reaction R02272 (hemL2), as in step 2 of module M00926.
4) 5-Aminolevulinate => Porphobilinogen. Reaction R00036 (hemB), as in step 3 of module M00926.
5) Porphobilinogen => Hydroxymethylbilane. Reaction R00084 (hemC), as in step 4 of module M00926.
6) Hydroxymethylbilane => Uroporphyrinogen III. Reaction R03165 (nasF), as in step 5 of module M00926.
7) Uroporphyrinogen III => Coproporphyrinogen III. Reaction R03197 (hemE), as in step 6 of module M00926.
8) Coproporphyrinogen III => Protoporphyrinogen IX. Reaction R03220 or R06895. No gene is listed for this step.
9) Protoporphyrinogen IX => Protoporphyrin. Protoporphyrinogen IX + 3 Oxygen <=> Protoporphyrin + 3 Hydrogen peroxide (R03222, EC 1.3.3.4). Catalysed by protoporphyrinogen/coproporphyrinogen III oxidase: hemY.
10) Protoporphyrin => Heme. Protoporphyrin + Fe2+ <=> Heme + 2 H+ (R00310, EC 4.98.1.1). Catalysed by protoporphyrin/coproporphyrin ferrochelatase: hemH.

## Riboflavin biosynthesis, plants and bacteria, GTP => riboflavin/FMN/FAD (module M00125, partly present)
1) GTP => 2,5-Diamino-6-(5-phospho-D-ribosylamino)pyrimidin-4(3H)-one. GTP + 4 H2O <=> Formate + 2,5-Diamino-6-(5-phospho-D-ribosylamino)pyrimidin-4(3H)-one + 2 Orthophosphate (R00425, EC 3.5.4.25). Catalysed by 3,4-dihydroxy 2-butanone 4-phosphate synthase / GTP cyclohydrolase II: ribBA (CACC_06735).
2) 2,5-Diamino-6-(5-phospho-D-ribosylamino)pyrimidin-4(3H)-one => 5-Amino-6-(5'-phosphoribosylamino)uracil. 2,5-Diamino-6-(5-phospho-D-ribosylamino)pyrimidin-4(3H)-one + H2O <=> 5-Amino-6-(5'-phosphoribosylamino)uracil + Ammonia (R03459, EC 3.5.4.26). Catalysed by diaminohydroxyphosphoribosylaminopyrimidine deaminase / 5-amino-6-(5-phosphoribosylamino)uracil reductase: ribD (CACC_06745).
3) 5-Amino-6-(5'-phosphoribosylamino)uracil => 5-Amino-6-(5'-phospho-D-ribitylamino)uracil. 5-Amino-6-(5'-phospho-D-ribitylamino)uracil + NADP+ <=> 5-Amino-6-(5'-phosphoribosylamino)uracil + NADPH + H+ (R03458, EC 1.1.1.193). Catalysed by diaminohydroxyphosphoribosylaminopyrimidine deaminase / 5-amino-6-(5-phosphoribosylamino)uracil reductase: ribD.
4) 5-Amino-6-(5'-phospho-D-ribitylamino)uracil => 5-Amino-6-(1-D-ribitylamino)uracil. Reaction R07280. No gene is listed for this step.
5) New starting compound: D-Ribulose 5-phosphate => L-3,4-Dihydroxybutan-2-one 4-phosphate. D-Ribulose 5-phosphate <=> L-3,4-Dihydroxybutan-2-one 4-phosphate + Formate (R07281, EC 4.1.99.12). Catalysed by 3,4-dihydroxy 2-butanone 4-phosphate synthase / GTP cyclohydrolase II: ribBA.
6) 5-Amino-6-(1-D-ribitylamino)uracil + L-3,4-Dihydroxybutan-2-one 4-phosphate => 6,7-Dimethyl-8-(D-ribityl)lumazine. 5-Amino-6-(1-D-ribitylamino)uracil + L-3,4-Dihydroxybutan-2-one 4-phosphate <=> 6,7-Dimethyl-8-(D-ribityl)lumazine + 2 H2O + Orthophosphate (R04457, EC 2.5.1.78). Catalysed by 6,7-dimethyl-8-ribityllumazine synthase: ribH (CACC_06730).
7) 6,7-Dimethyl-8-(D-ribityl)lumazine => Riboflavin. 2 6,7-Dimethyl-8-(D-ribityl)lumazine <=> Riboflavin + 5-Amino-6-(1-D-ribitylamino)uracil (R00066, EC 2.5.1.9). Catalysed by riboflavin synthase: ribE (CACC_06740).
8) Riboflavin => FMN. ATP + Riboflavin <=> ADP + FMN (R00549, EC 2.7.1.26). Catalysed by riboflavin kinase / FMN adenylyltransferase: ribF (CACC_07535).
9) FMN => FAD. ATP + FMN <=> Diphosphate + FAD (R00161, EC 2.7.7.2). Catalysed by riboflavin kinase / FMN adenylyltransferase: ribF.

## De novo pyrimidine biosynthesis, glutamine (+ PRPP) => UMP (module M00051, partly present)
1) L-Glutamine => Carbamoyl phosphate. 2 ATP + L-Glutamine + HCO3- + H2O <=> 2 ADP + Orthophosphate + L-Glutamate + Carbamoyl phosphate (R00575, EC 6.3.5.5). Catalysed by carbamoyl-phosphate synthase large subunit: carB (CACC_06805); carbamoyl-phosphate synthase small subunit: carA (CACC_06810).
2) Carbamoyl phosphate => N-Carbamoyl-L-aspartate. Carbamoyl phosphate + L-Aspartate <=> Orthophosphate + N-Carbamoyl-L-aspartate (R01397, EC 2.1.3.2). Catalysed by aspartate carbamoyltransferase catalytic subunit: pyrB (CACC_06820).
3) N-Carbamoyl-L-aspartate => (S)-Dihydroorotate. (S)-Dihydroorotate + H2O <=> N-Carbamoyl-L-aspartate (R01993, EC 3.5.2.3). Catalysed by dihydroorotase: pyrC (CACC_06815).
4) (S)-Dihydroorotate => Orotate. (S)-Dihydroorotate + Quinone <=> Orotate + Hydroquinone (R01868, EC 1.3.5.2). Catalysed by dihydroorotate dehydrogenase: pyrD (CACC_06475).
5) Orotate + 5-Phospho-alpha-D-ribose 1-diphosphate => Orotidine 5'-phosphate. Orotidine 5'-phosphate + Diphosphate <=> Orotate + 5-Phospho-alpha-D-ribose 1-diphosphate (R01870, EC 2.4.2.10). Catalysed by orotate phosphoribosyltransferase: pyrE (CACC_10565).
6) Orotidine 5'-phosphate => UMP. Orotidine 5'-phosphate <=> UMP + CO2 (R00965, EC 4.1.1.23). Catalysed by orotidine-5'-phosphate decarboxylase: CACC_06800.

## Menaquinone biosynthesis, chorismate (+ polyprenyl-PP) => menaquinol (module M00116, partly present)
1) Chorismate <=> Isochorismate. Reaction R01717. No gene is listed for this step.
2) Isochorismate => 2-Succinyl-5-enolpyruvyl-6-hydroxy-3-cyclohexene-1-carboxylate. Isochorismate + 2-Oxoglutarate <=> 2-Succinyl-5-enolpyruvyl-6-hydroxy-3-cyclohexene-1-carboxylate + CO2 (R08165, EC 2.2.1.9). Catalysed by 2-succinyl-5-enolpyruvyl-6-hydroxy-3-cyclohexene-1-carboxylate synthase: menD (CACC_01990).
3) 2-Succinyl-5-enolpyruvyl-6-hydroxy-3-cyclohexene-1-carboxylate => (1R,6R)-6-Hydroxy-2-succinylcyclohexa-2,4-diene-1-carboxylate. Reaction R08166. No gene is listed for this step.
4) (1R,6R)-6-Hydroxy-2-succinylcyclohexa-2,4-diene-1-carboxylate => 2-Succinylbenzoate. 2-Succinylbenzoate + H2O <=> (1R,6R)-6-Hydroxy-2-succinylcyclohexa-2,4-diene-1-carboxylate (R04031, EC 4.2.1.113). Catalysed by o-succinylbenzoate synthase: ykfB (CACC_01925).
5) 2-Succinylbenzoate => 2-Succinylbenzoyl-CoA. ATP + 2-Succinylbenzoate + CoA <=> AMP + Diphosphate + 2-Succinylbenzoyl-CoA (R04030, EC 6.2.1.26). Catalysed by o-succinylbenzoate---CoA ligase: menE (CACC_01890).
6) 2-Succinylbenzoyl-CoA => 1,4-Dihydroxy-2-naphthoyl-CoA. 2-Succinylbenzoyl-CoA <=> 1,4-Dihydroxy-2-naphthoyl-CoA + H2O (R07263, EC 4.1.3.36). Catalysed by naphthoate synthase: menB (CACC_01900).
7) 1,4-Dihydroxy-2-naphthoyl-CoA => 1,4-Dihydroxy-2-naphthoate. Reaction R07262. No gene is listed for this step.
8) 1,4-Dihydroxy-2-naphthoate + all-trans-Polyprenyl diphosphate => Demethylmenaquinol. all-trans-Polyprenyl diphosphate + 1,4-Dihydroxy-2-naphthoate <=> Demethylmenaquinol + Diphosphate + CO2 (R10757, EC 2.5.1.74). Catalysed by 1,4-dihydroxy-2-naphthoate polyprenyltransferase: menA (CACC_01885).
9) Demethylmenaquinol => Menaquinol. Demethylmenaquinol + S-Adenosyl-L-methionine <=> Menaquinol + S-Adenosyl-L-homocysteine (R09736, EC 2.1.1.163). Catalysed by demethylmenaquinone methyltransferase / 2-methoxy-6-polyprenyl-1,4-benzoquinol methylase: ubiE (CACC_02005).

## Thiamine biosynthesis, prokaryotes, AIR (+ DXP/glycine) => TMP/TPP (module M00895, partly present)
1) Sulfur-carrier protein => Adenylyl-[sulfur-carrier protein]. Reaction R07459. No gene is listed for this step.
2) Adenylyl-[sulfur-carrier protein] => Thiocarboxy-[sulfur-carrier protein]. Reaction R07461. No gene is listed for this step.
3) New starting compound: Glycine => Iminoglycine. Glycine + Oxygen <=> Iminoglycine + Hydrogen peroxide (R07463, EC 1.4.3.19). Catalysed by glycine oxidase: hcnC (CACC_05985).
4) 1-Deoxy-D-xylulose 5-phosphate + Iminoglycine + Thiocarboxy-[sulfur-carrier protein] => 2-[(2R,5Z)-2-Carboxy-4-methylthiazol-5(2H)-ylidene]ethyl phosphate. 1-Deoxy-D-xylulose 5-phosphate + Iminoglycine + Thiocarboxy-[sulfur-carrier protein] <=> 2-[(2R,5Z)-2-Carboxy-4-methylthiazol-5(2H)-ylidene]ethyl phosphate + Sulfur-carrier protein + 2 H2O (R10247, EC 2.8.1.10). Catalysed by thiazole synthase: thiG (CACC_05975).
5) 2-[(2R,5Z)-2-Carboxy-4-methylthiazol-5(2H)-ylidene]ethyl phosphate => 2-(2-Carboxy-4-methylthiazol-5-yl)ethyl phosphate. Reaction R09977. No gene is listed for this step.
6) New starting compound: Aminoimidazole ribotide => 4-Amino-2-methyl-5-(phosphooxymethyl)pyrimidine. Aminoimidazole ribotide + S-Adenosyl-L-methionine <=> 4-Amino-2-methyl-5-(phosphooxymethyl)pyrimidine + 5'-Deoxyadenosine + L-Methionine + Formate + CO (R03472, EC 4.1.99.17). Catalysed by phosphomethylpyrimidine synthase: thiC (CACC_05995).
7) 4-Amino-2-methyl-5-(phosphooxymethyl)pyrimidine => 4-Amino-5-hydroxymethyl-2-methylpyrimidine diphosphate. ATP + 4-Amino-2-methyl-5-(phosphooxymethyl)pyrimidine <=> ADP + 4-Amino-5-hydroxymethyl-2-methylpyrimidine diphosphate (R04509, EC 2.7.4.7). Catalysed by hydroxymethylpyrimidine kinase / phosphomethylpyrimidine kinase / thiamine-phosphate diphosphorylase: thiD (CACC_06290).
8) 4-Amino-5-hydroxymethyl-2-methylpyrimidine diphosphate + 2-(2-Carboxy-4-methylthiazol-5-yl)ethyl phosphate => Thiamin monophosphate. 4-Amino-5-hydroxymethyl-2-methylpyrimidine diphosphate + 2-(2-Carboxy-4-methylthiazol-5-yl)ethyl phosphate <=> Thiamin monophosphate + Diphosphate + CO2 (R10712, EC 2.5.1.3). Catalysed by thiamine-phosphate pyrophosphorylase: thiE1 (CACC_05990), thiE2 (CACC_06295); hydroxymethylpyrimidine kinase / phosphomethylpyrimidine kinase / thiamine-phosphate diphosphorylase: thiD.
9) Thiamin monophosphate => Thiamin diphosphate. ATP + Thiamin monophosphate <=> ADP + Thiamin diphosphate (R00617, EC 2.7.4.16). Catalysed by thiamine-monophosphate kinase: thiL (CACC_05735).

## NAD biosynthesis, aspartate => quinolinate => NAD (module M00115, partly present)
1) L-Aspartate => Iminoaspartate. Reaction R00481 or R07410 or R07407. No gene is listed for this step.
2) Iminoaspartate => Quinolinate. Quinolinate + 2 H2O + Orthophosphate <=> Iminoaspartate + Glycerone phosphate (R04292, EC 2.5.1.72). Catalysed by quinolinate synthase: nadA (CACC_04525).
3) Quinolinate => Nicotinate D-ribonucleotide. Nicotinate D-ribonucleotide + Diphosphate + CO2 <=> Quinolinate + 5-Phospho-alpha-D-ribose 1-diphosphate (R03348, EC 2.4.2.19). Catalysed by nicotinate-nucleotide pyrophosphorylase (carboxylating): nadC (CACC_04520).
4) Nicotinate D-ribonucleotide => Deamino-NAD+. ATP + Nicotinate D-ribonucleotide <=> Diphosphate + Deamino-NAD+ (R03005, EC 2.7.7.18). Catalysed by nicotinate-nucleotide adenylyltransferase: nadD (CACC_09140).
5) Deamino-NAD+ => NAD+. ATP + Deamino-NAD+ + Ammonia <=> AMP + Diphosphate + NAD+ (R00189, EC 6.3.1.5). Catalysed by NAD+ synthase: nadE (CACC_09675).

## Molybdenum cofactor biosynthesis, GTP => molybdenum cofactor (module M00880, partly present)
1) GTP => (8S)-3',8-Cyclo-7,8-dihydroguanosine 5'-triphosphate. GTP + S-Adenosyl-L-methionine + Reduced acceptor <=> (8S)-3',8-Cyclo-7,8-dihydroguanosine 5'-triphosphate + 5'-Deoxyadenosine + L-Methionine + Acceptor (R09394, EC 4.1.99.22). Catalysed by GTP 3',8-cyclase: moaA (CACC_05260).
2) (8S)-3',8-Cyclo-7,8-dihydroguanosine 5'-triphosphate => Precursor Z. (8S)-3',8-Cyclo-7,8-dihydroguanosine 5'-triphosphate + H2O <=> Precursor Z + Diphosphate (R11372, EC 4.6.1.17). Catalysed by cyclic pyranopterin monophosphate synthase: moaC2 (CACC_05250).
3) Precursor Z => Molybdopterin. Precursor Z + 2 Thiocarboxy-[sulfur-carrier protein] <=> Molybdopterin + 2 Sulfur-carrier protein (R09395, EC 2.8.1.12). Catalysed by molybdopterin synthase catalytic subunit: moaE1 (CACC_00735).
4) Molybdopterin => Adenylated molybdopterin. Reaction R09726. No gene is listed for this step.
5) Adenylated molybdopterin => Molybdoenzyme molybdenum cofactor. Adenylated molybdopterin + Molybdate <=> Molybdoenzyme molybdenum cofactor + AMP + H2O (R09735, EC 2.10.1.1). Catalysed by molybdopterin molybdotransferase: moeA1 (CACC_00745), moeA2 (CACC_04200), moeA3 (CACC_05255).

## Pyrimidine ribonucleotide biosynthesis, UMP => UDP/UTP,CDP/CTP (module M00052, partly present)
1) UMP <=> UDP. ATP + UMP <=> ADP + UDP (R00158, EC 2.7.4.22). Catalysed by uridylate kinase: pyrH (CACC_07710).
2) UDP <=> UTP. ATP + UDP <=> ADP + UTP (R00156, EC 2.7.4.6). Catalysed by nucleoside-diphosphate kinase: ndk.
3) UTP => CTP. Reaction R00571 or R00573. No gene is listed for this step.
4) CTP <=> CDP. ATP + CDP <=> ADP + CTP (R00570, EC 2.7.4.6). Catalysed by nucleoside-diphosphate kinase: ndk.

## Pantothenate biosynthesis, valine/L-aspartate => pantothenate (module M00119, partly present)
1) L-Valine <=> 3-Methyl-2-oxobutanoic acid. L-Valine + 2-Oxoglutarate <=> 3-Methyl-2-oxobutanoic acid + L-Glutamate (R01214, EC 2.6.1.42). Catalysed by branched-chain amino acid aminotransferase: ilvE (CACC_08380).
2) 3-Methyl-2-oxobutanoic acid => 2-Dehydropantoate. 5,10-Methylenetetrahydrofolate + 3-Methyl-2-oxobutanoic acid + H2O <=> Tetrahydrofolate + 2-Dehydropantoate (R01226, EC 2.1.2.11). Catalysed by 3-methyl-2-oxobutanoate hydroxymethyltransferase: panB (CACC_09265).
3) 2-Dehydropantoate => (R)-Pantoate. Reaction R02472. No gene is listed for this step.
4) New starting compound: L-Aspartate => beta-Alanine. Reaction R00489. No gene is listed for this step.
5) (R)-Pantoate + beta-Alanine => Pantothenate. ATP + (R)-Pantoate + beta-Alanine <=> AMP + Diphosphate + Pantothenate (R02473, EC 6.3.2.1). Catalysed by pantoate--beta-alanine ligase: panC1 (CACC_09270), panC2 (CACC_10250).

## Further reactions
  Uroporphyrinogen III => Precorrin 2. 2 S-Adenosyl-L-methionine + Uroporphyrinogen III <=> 2 S-Adenosyl-L-homocysteine + Precorrin 2 (R03194, EC 2.1.1.107). Catalysed by uroporphyrin-III C-methyltransferase: sumT (CACC_03435); uroporphyrinogen III methyltransferase / synthase: nasF.
  Precorrin 3A => Precorrin 3B. Precorrin 3A + Oxygen + NADH + H+ <=> Precorrin 3B + NAD+ + H2O (R05217, EC 1.14.13.83). Catalysed by precorrin-3B synthase: CACC_06350.
  3-Ketoglutaryl-[acp] methyl ester => 3-Hydroxyglutaryl-[acp] methyl ester. 3-Ketoglutaryl-[acp] methyl ester + NADPH + H+ <=> 3-Hydroxyglutaryl-[acp] methyl ester + NADP+ (R10116, EC 1.1.1.100). Catalysed by 3-oxoacyl-[acyl-carrier protein] reductase: ped (CACC_09290).
  3-Ketopimeloyl-[acp] methyl ester => 3-Hydroxypimeloyl-[acp] methyl ester. 3-Ketopimeloyl-[acp] methyl ester + NADPH + H+ <=> 3-Hydroxypimeloyl-[acp] methyl ester + NADP+ (R10120, EC 1.1.1.100). Catalysed by 3-oxoacyl-[acyl-carrier protein] reductase: ped.
  2-Methoxy-6-all-trans-polyprenyl-1,4-benzoquinol => 5-Methoxy-2-methyl-3-(all-trans-polyprenyl)benzene-1,4-diol. S-Adenosyl-L-methionine + 2-Methoxy-6-all-trans-polyprenyl-1,4-benzoquinol <=> S-Adenosyl-L-homocysteine + 5-Methoxy-2-methyl-3-(all-trans-polyprenyl)benzene-1,4-diol (R09737, EC 2.1.1.201). Catalysed by demethylmenaquinone methyltransferase / 2-methoxy-6-polyprenyl-1,4-benzoquinol methylase: ubiE.
  Dimethylbenzimidazole => N1-(5-Phospho-alpha-D-ribosyl)-5,6-dimethylbenzimidazole. Nicotinate D-ribonucleotide + Dimethylbenzimidazole <=> Nicotinate + N1-(5-Phospho-alpha-D-ribosyl)-5,6-dimethylbenzimidazole + H+ (R04148, EC 2.4.2.21). Catalysed by nicotinate-nucleotide--dimethylbenzimidazole phosphoribosyltransferase: cobT (CACC_08375).
  N1-(5-Phospho-alpha-D-ribosyl)-5,6-dimethylbenzimidazole => alpha-Ribazole. N1-(5-Phospho-alpha-D-ribosyl)-5,6-dimethylbenzimidazole + H2O <=> alpha-Ribazole + Orthophosphate (R04594, EC 3.1.3.73). Catalysed by ribonuclease H / adenosylcobalamin/alpha-ribazole phosphatase: pspA (CACC_08545).
  D-Fructose 6-phosphate => D-Mannose 6-phosphate. D-Mannose 6-phosphate <=> D-Fructose 6-phosphate (R00772, EC 5.3.1.8). Catalysed by mannose-6-phosphate isomerase: manA (CACC_03445).
  D-Mannose 1-phosphate => GDP-mannose. GTP + D-Mannose 1-phosphate <=> Diphosphate + GDP-mannose (R00885, EC 2.7.7.13). Catalysed by mannose-1-phosphate guanylyltransferase: hddC (CACC_03385).
  D-Glucose 1-phosphate => UDP-glucose. UTP + D-Glucose 1-phosphate <=> Diphosphate + UDP-glucose (R00289, EC 2.7.7.9). Catalysed by UTP--glucose-1-phosphate uridylyltransferase: gtaB (CACC_04195).
  UDP-glucose => UDP-glucuronate. UDP-glucose + H2O + 2 NAD+ <=> UDP-glucuronate + 2 NADH + 2 H+ (R00286, EC 1.1.1.22). Catalysed by UDPglucose 6-dehydrogenase: tuaD (CACC_10790).
  2-Oxo-3-hydroxy-4-phosphobutanoate <=> O-Phospho-4-hydroxy-L-threonine. O-Phospho-4-hydroxy-L-threonine + 2-Oxoglutarate <=> 2-Oxo-3-hydroxy-4-phosphobutanoate + L-Glutamate (R05085, EC 2.6.1.52). Catalysed by phosphoserine aminotransferase: serC (CACC_03870).
  Thiamin monophosphate => Thiamine. Thiamin monophosphate + H2O <=> Thiamine + Orthophosphate (R02135, EC 3.1.3.1). Catalysed by alkaline phosphatase: phoA.
  Pimelate => Pimeloyl-CoA. ATP + Pimelate + CoA <=> AMP + Diphosphate + Pimeloyl-CoA (R03209, EC 6.2.1.14). Catalysed by 6-carboxyhexanoate--CoA ligase: bioW (CACC_08710).
  8-Amino-7-(carboxyamino)nonanoate => Dethiobiotin. 8-Amino-7-(carboxyamino)nonanoate + ATP <=> Dethiobiotin + ADP + Orthophosphate (R12934, EC 6.3.3.3). Catalysed by dethiobiotin synthetase: bioD.
  D-Ribose 5-phosphate + D-Glyceraldehyde 3-phosphate + L-Glutamine => Pyridoxal phosphate. D-Ribose 5-phosphate + D-Glyceraldehyde 3-phosphate + L-Glutamine <=> Pyridoxal phosphate + L-Glutamate + 3 H2O + Orthophosphate (R10089, EC 4.3.3.6). Catalysed by pyridoxal 5'-phosphate synthase pdxS subunit: pdxS (CACC_02895); pyridoxal 5'-phosphate synthase pdxT subunit: pdxT (CACC_02900).
  Chorismate => 4-Amino-4-deoxychorismate. Chorismate + L-Glutamine <=> 4-Amino-4-deoxychorismate + L-Glutamate (R01716, EC 2.6.1.85). Catalysed by para-aminobenzoate synthetase: pabB (CACC_11100).
  4-Amino-4-deoxychorismate => 4-Aminobenzoate. 4-Amino-4-deoxychorismate <=> 4-Aminobenzoate + Pyruvate (R05553, EC 4.1.3.38). Catalysed by 4-amino-4-deoxychorismate lyase: dat (CACC_09890).
  Heme => Heme O. Heme + H2O + trans,trans-Farnesyl diphosphate <=> Heme O + Diphosphate (R07411, EC 2.5.1.141). Catalysed by heme o synthase: ctaB (CACC_06650).
  Heme O => Heme A. Heme O + H2O + 2 Acceptor <=> Heme A + 2 Reduced acceptor (R07412, EC 1.17.99.9). Catalysed by heme a synthase: ctaA (CACC_06640).
  GTP => 7,8-Dihydroneopterin 3'-triphosphate. GTP + H2O <=> 7,8-Dihydroneopterin 3'-triphosphate + Formate (R00424, EC 3.5.4.16). Catalysed by GTP cyclohydrolase IA: folE.
  4-Methyl-5-(2-phosphooxyethyl)thiazole + 4-Amino-5-hydroxymethyl-2-methylpyrimidine diphosphate => Thiamin monophosphate. 4-Amino-5-hydroxymethyl-2-methylpyrimidine diphosphate + 4-Methyl-5-(2-phosphooxyethyl)thiazole <=> Diphosphate + Thiamin monophosphate (R03223, EC 2.5.1.3). Catalysed by thiamine-phosphate pyrophosphorylase: thiE1, thiE2; hydroxymethylpyrimidine kinase / phosphomethylpyrimidine kinase / thiamine-phosphate diphosphorylase: thiD.
  NAD+ => NADP+. ATP + NAD+ <=> ADP + NADP+ (R00104, EC 2.7.1.23). Catalysed by NAD+ kinase: ppnK (CACC_06085).
  Dihydrofolate <=> Folate. Dihydrofolate + NAD+ <=> Folate + NADH + H+ (R02235, EC 1.5.1.3). Catalysed by dihydrofolate reductase: folA.
  Folate => Tetrahydrofolate. Tetrahydrofolate + 2 NAD+ <=> Folate + 2 NADH + 2 H+ (R00937, EC 1.5.1.3). Catalysed by dihydrofolate reductase: folA.
  Tetrahydrofolate <=> THF-L-glutamate. ATP + Tetrahydrofolate + L-Glutamate <=> ADP + Orthophosphate + THF-L-glutamate (R00942, EC 6.3.2.17). Catalysed by dihydrofolate synthase / folylpolyglutamate synthase: fgs.
  Folate => Tetrahydrofolate. Tetrahydrofolate + 2 NADP+ <=> Folate + 2 NADPH + 2 H+ (R00940, EC 1.5.1.3). Catalysed by dihydrofolate reductase: folA.
  Dihydrofolate <=> Folate. Dihydrofolate + NADP+ <=> Folate + NADPH + H+ (R02236, EC 1.5.1.3). Catalysed by dihydrofolate reductase: folA.
  4-Amino-5-hydroxymethyl-2-methylpyrimidine => 4-Amino-2-methyl-5-(phosphooxymethyl)pyrimidine. ATP + 4-Amino-5-hydroxymethyl-2-methylpyrimidine <=> ADP + 4-Amino-2-methyl-5-(phosphooxymethyl)pyrimidine (R03471, EC 2.7.1.49). Catalysed by hydroxymethylpyrimidine kinase / phosphomethylpyrimidine kinase / thiamine-phosphate diphosphorylase: thiD.
  5-(2-Hydroxyethyl)-4-methylthiazole => 4-Methyl-5-(2-phosphooxyethyl)thiazole. ATP + 5-(2-Hydroxyethyl)-4-methylthiazole <=> ADP + 4-Methyl-5-(2-phosphooxyethyl)thiazole (R04448, EC 2.7.1.50). Catalysed by hydroxyethylthiazole kinase: thiM (CACC_06300).
  Enzyme N6-(dihydrolipoyl)lysine <=> Enzyme N6-(lipoyl)lysine. Enzyme N6-(dihydrolipoyl)lysine + NAD+ <=> Enzyme N6-(lipoyl)lysine + NADH + H+ (R07618, EC 1.8.1.4). Catalysed by dihydrolipoyl dehydrogenase: lpd1 (CACC_01355), lpd2 (CACC_01460).
  Pyridoxal <=> Pyridoxal phosphate. ATP + Pyridoxal <=> ADP + Pyridoxal phosphate (R00174, EC 2.7.1.35). Catalysed by pyridoxine kinase: pdxY (CACC_08895).
  L-Methionine => S-Adenosyl-L-methionine. Orthophosphate + Diphosphate + S-Adenosyl-L-methionine <=> ATP + L-Methionine + H2O (R00177, EC 2.5.1.6). Catalysed by S-adenosylmethionine synthetase: metK (CACC_06775).
  Nicotinamide => Nicotinate. Nicotinamide + H2O <=> Nicotinate + Ammonia (R01268, EC 3.5.1.19). Catalysed by nicotinamidase/pyrazinamidase: CACC_08390.
  Nicotinate => Nicotinate D-ribonucleotide. Nicotinate D-ribonucleotide + Diphosphate + ADP + Orthophosphate <=> Nicotinate + 5-Phospho-alpha-D-ribose 1-diphosphate + ATP + H2O + H+ (R01724, EC 6.3.4.21). Catalysed by nicotinate phosphoribosyltransferase: pncB1 (CACC_09615).
  Pyridoxine <=> Pyridoxine phosphate. ATP + Pyridoxine <=> ADP + Pyridoxine phosphate (R01909, EC 2.7.1.35). Catalysed by pyridoxine kinase: pdxY.
  L-Cysteine => [Enzyme]-S-sulfanylcysteine. [Enzyme]-cysteine + L-Cysteine <=> [Enzyme]-S-sulfanylcysteine + L-Alanine (R07460, EC 2.8.1.7). Catalysed by cysteine desulfurase: iscS (CACC_05385).
  7,8-Dihydrobiopterin => Tetrahydrobiopterin. Tetrahydrobiopterin + NADP+ <=> 7,8-Dihydrobiopterin + NADPH + H+ (R11765, EC 1.5.1.3). Catalysed by dihydrofolate reductase: folA.
  THF-polyglutamate <=> THF-polyglutamate. ATP + THF-polyglutamate(n) + L-Glutamate <=> ADP + Orthophosphate + THF-polyglutamate(n+1) (R04241, EC 6.3.2.17). Catalysed by dihydrofolate synthase / folylpolyglutamate synthase: fgs.

## Modules complete in this genome
  Tetrahydrofolate biosynthesis, GTP => THF (M00126)
  Adenine ribonucleotide biosynthesis, IMP => ADP,ATP (M00049)
  C1-unit interconversion, prokaryotes (M00140)
  Coenzyme A biosynthesis, pantothenate => CoA (M00120)
  Biotin biosynthesis, pimeloyl-ACP/CoA => biotin (M00123)
  Biotin biosynthesis, BioW pathway, pimelate => pimeloyl-CoA => biotin (M00577)
  Lipoic acid biosynthesis, plants and bacteria, octanoyl-ACP => dihydrolipoyl-E2/H (M00881)
  Heme biosynthesis, bacteria, glutamyl-tRNA => coproporphyrin III => heme (M00926)
  Pyridoxal phosphate biosynthesis, R5P + glyceraldehyde-3P + glutamine => pyridoxal-P (M00916)
